Gluconeogenesis from L-Malic Acid (SMP0403756, PW415182)

Organism: Escherichia coli UMN026
Category: Metabolite Pathway / Metabolic
Propagated by homology from SMP0000839

Summary
Gluconeogenesis from L-malic acid starts from the introduction of L-malic acid into cytoplasm either through a C4 dicarboxylate / orotate:H+ symporter or a dicarboxylate transporter (succinic acid antiporter). L-malic acid is then metabolized through 3 possible ways: NAD driven malate dehydrogenase resulting in oxalacetic acid, NADP driven malate dehydrogenase B resulting pyruvic acid or malate dehydrogenase, NAD-requiring resulting in pyruvic acid. Oxalacetic acid is processed by phosphoenolpyruvate carboxykinase (ATP driven) while pyruvic acid is processed by phosphoenolpyruvate synthetase resulting in phosphoenolpyruvic acid. This compound is dehydrated by enolase resulting in an 2-phosphoglyceric acid which is then isomerized by 2,3-bisphosphoglycerate-independent phosphoglycerate mutase resulting in a 3-phosphoglyceric acid which is phosphorylated by an ATP driven phosphoglycerate kinase resulting in a glyceric acid 1,3-biphosphate. This compound undergoes an NADH driven glyceraldehyde 3-phosphate dehydrogenase reaction resulting in a D-Glyceraldehyde 3-phosphate which is first isomerized into dihydroxyacetone phosphate through an triosephosphate isomerase. D-glyceraldehyde 3-phosphate and Dihydroxyacetone phosphate react through a fructose biphosphate aldolase protein complex resulting in a fructose 1,6-biphosphate. Fructose 1,6-biphosphateis is metabolized by a fructose-1,6-bisphosphatase resulting in a Beta-D-fructofuranose 6-phosphate which is then isomerized into a Beta-D-glucose 6-phosphate through a glucose-6-phosphate isomerase.

References
PMID 9097039, PMID 9278503, PMID 16738553, PMID 1310524, PMID 4942326, PMID 2513001, PMID 16516921, PMID 8041620, PMID 2546007, PMID 1862091, PMID 2990926, PMID 9531482, PMID 2649077